Sulfur metabolism in Oceanobacillus caeni HM6
Subsystem of EMBL GEMs Oceanobacillus caeni HM6, a genome-scale metabolic model of Oceanobacillus caeni HM6. It holds 4 reactions and 2 genes.
The model file names no subsystems; reactions are grouped by the subsystem or pathway that their identifiers have in BiGG, VMH, KEGG or MetaCyc, so a group may be only a fragment of its pathway.

1. Adenosine 5'-phosphosulfate reductase;, EC 1.8.4.10
   Adenosine 5'-phosphosulfate + Reduced thioredoxin -> AMP + 2 H+ + Sulfite + Oxidized thioredoxin  (cytosol)
   Genes: WP_047184431.1

2. Thiosulfate Reductase, EC 2.8.1.3
   2 Reduced glutathione + Thiosulfate <-> Oxidized glutathione + Hydrogen sulfide + Sulfite  (cytosol)

3. FMNH2 dependent monooxygenase
   Reduced FMN + O2 + Taurine -> Aminoacetaldehyde + FMN + H+ + H2O + Sulfite  (cytosol)

4. Aminoacetaldehyde oxidation
   Aminoacetaldehyde + H2O + NAD+ -> Glycine + 2 H+ + NADH  (cytosol)
   Genes: WP_047186619.1

Genes: WP_047186619.1, WP_047184431.1